L-isoleucine biosynthesis IV in an organism or community that the file does not name
Subsystem of SGB_010 (petemeng/metagenomics-best-practices), a genome-scale metabolic model of an organism or community that the file does not name. It holds 19 reactions and 8 genes.

1. Propanoate:CoA ligase (AMP-forming) (rxn00674_c0), EC 6.2.1.17
   ATP + CoA + Propionate → PPi + H+ + AMP + Propionyl-CoA  (cytosol)

2. L-Leucine:2-oxoglutarate aminotransferase (rxn00806_c0), EC 2.6.1.42
   2-Oxoglutarate + L-Leucine ⇌ L-Glutamate + 4MOP  (cytosol)
   Genes: SGB_010__k141_30050_81

3. L-Valine:2-oxoglutarate aminotransferase (rxn00903_c0), EC 2.6.1.42
   2-Oxoglutarate + L-Valine ⇌ L-Glutamate + 3-Methyl-2-oxobutanoate  (cytosol)
   Genes: SGB_010__k141_30050_81

4. L-Isoleucine:2-oxoglutarate aminotransferase (rxn01575_c0), EC 2.6.1.42
   2-Oxoglutarate + L-Isoleucine ⇌ L-Glutamate + 3MOP  (cytosol)
   Genes: SGB_010__k141_30050_81

5. 2,3-Dihydroxy-3-methylbutanoate hydro-lyase (rxn00898_c0), EC 4.2.1.9
   2,3-Dihydroxy-isovalerate → H2O + 3-Methyl-2-oxobutanoate  (cytosol)
   Genes: SGB_010__k141_33110_65

6. ATP:propanoate adenylyltransferase (rxn00986_c0), EC 6.2.1.17
   ATP + Propionate → PPi + Propionyladenylate  (cytosol)

7. Propionyladenylate:CoA propionyltransferase (rxn00675_c0), EC 6.2.1.17
   CoA + Propionyladenylate → H+ + AMP + Propionyl-CoA  (cytosol)

8. 2-oxobutanoate:ferredoxin 2-oxidoreductase (CoA-propionylating) (rxn05940_c0), EC 1.2.7.1
   CoA + 2-Oxobutyrate + 2 Oxidizedferredoxin → H+ + CO2 + Propionyl-CoA + 2 Reducedferredoxin  (cytosol)
   Genes: SGB_010__k141_34457_20 and SGB_010__k141_34457_22 and SGB_010__k141_34457_23

9. (R)-2,3-Dihydroxy-3-methylbutanoate hydro-lyase (rxn15467_c0), EC 4.2.1.9
   (2R)-2,3-dihydroxy-3-methylbutanoate → H2O + 3-Methyl-2-oxobutanoate  (cytosol)
   Genes: SGB_010__k141_33110_65

10. pyruvate:pyruvate acetaldehydetransferase (decarboxylating) (rxn00003_c0), EC 2.2.1.6
   H+ + 2 Pyruvate → CO2 + ALCTT  (cytosol)
   Genes: SGB_010__k141_21780_94 and SGB_010__k141_34457_8

11. 2-Acetolactate pyruvate-lyase (carboxylating) (rxn02185_c0), EC 2.2.1.6
   ALCTT + TPP ⇌ Pyruvate + 2-Hydroxyethyl-ThPP  (cytosol)
   Genes: SGB_010__k141_21780_94 and SGB_010__k141_34457_8

12. pyruvate:thiamin diphosphate acetaldehydetransferase (decarboxylating) (rxn00011_c0), EC 2.2.1.6
   H+ + Pyruvate + TPP → CO2 + 2-Hydroxyethyl-ThPP  (cytosol)
   Genes: SGB_010__k141_21780_94 and SGB_010__k141_34457_8

13. (S)-2-Aceto-2-hydroxybutanoate pyruvate-lyase (carboxylating) (rxn03194_c0), EC 2.2.1.6
   2-Hydroxyethyl-ThPP + 2-Oxobutyrate ⇌ TPP + 2-Aceto-2-hydroxybutanoate  (cytosol)
   Genes: SGB_010__k141_21780_94 and SGB_010__k141_34457_8

14. (S)-2-Acetolactate pyruvate-lyase (carboxylating) (rxn15491_c0), EC 2.2.1.6
   TPP + (2S)-2-hydroxy-2-methyl-3-oxobutanoate ⇌ Pyruvate + 2-Hydroxyethyl-ThPP  (cytosol)
   Genes: SGB_010__k141_21780_94 and SGB_010__k141_34457_8

15. pyruvate:2-oxobutanoate acetaldehydetransferase (decarboxylating) (rxn08043_c0), EC 2.2.1.6
   H+ + Pyruvate + 2-Oxobutyrate → CO2 + 2-Aceto-2-hydroxybutanoate  (cytosol)
   Genes: SGB_010__k141_21780_94 and SGB_010__k141_34457_8

16. ketol-acid reductoisomerase (2-Acetolactate) (rxn08764_c0), EC 1.1.1.86
   H+ + NADPH + 2-Aceto-2-hydroxybutanoate ⇌ NADP + 2,3-Dihydroxy-3-methylvalerate  (cytosol)
   Genes: SGB_010__k141_19177_174

17. (R)-2,3-Dihydroxy-3-methylpentanoate hydro-lyase (rxn03437_c0), EC 4.2.1.9
   2,3-Dihydroxy-3-methylvalerate → H2O + 3MOP  (cytosol)
   Genes: SGB_010__k141_33110_65

18. dihydroxy-acid dehydratase (2,3-dihydroxy-3-methylpentanoate) (rxn09889_c0), EC 4.2.1.9
   2,3-Dihydroxy-3-methylvalerate → H2O + (R)-2-Oxo-3-methylpentanoate  (cytosol)
   Genes: SGB_010__k141_33110_65

19. pyruvate:pyruvate acetaldehydetransferase (decarboxylating) (rxn15021_c0), EC 2.2.1.6
   H+ + 2 Pyruvate → CO2 + (2S)-2-hydroxy-2-methyl-3-oxobutanoate  (cytosol)
   Genes: SGB_010__k141_21780_94 and SGB_010__k141_34457_8

Genes: SGB_010__k141_21780_94, SGB_010__k141_34457_8, SGB_010__k141_30050_81, SGB_010__k141_33110_65, SGB_010__k141_34457_20, SGB_010__k141_34457_22, SGB_010__k141_34457_23, SGB_010__k141_19177_174